Biosynthesis of nucleotide sugars - Petrimonas sp. IBARAKI
KEGG pathway pet01250
Organism: Petrimonas sp. IBARAKI (Prokaryotes > Bacteria > Bacteroidota > Petrimonas)
Genes are placed on KEGG's reference pathway by orthology. The organism may not use every step.
Only part of this genome's gene assignments is listed here.
Class: Pathway map

dTDP-L-Rha biosynthesis, Glc-1P => dTDP-L-Rha (module M00793, complete in this genome)
(1) D-Glucose 1-phosphate => dTDP-glucose. dTTP + D-Glucose 1-phosphate <=> Diphosphate + dTDP-glucose (R02328, EC 2.7.7.24). Catalysed by glucose-1-phosphate thymidylyltransferase: PEIBARAKI_4468.
(2) dTDP-glucose => dTDP-4-oxo-6-deoxy-D-glucose. dTDP-glucose <=> dTDP-4-oxo-6-deoxy-D-glucose + H2O (R06513, EC 4.2.1.46). Catalysed by dTDP-glucose 4,6-dehydratase: PEIBARAKI_4466.
(3) dTDP-4-oxo-6-deoxy-D-glucose <=> dTDP-4-dehydro-beta-L-rhamnose (R06514, EC 5.1.3.13). Catalysed by dTDP-4-dehydrorhamnose 3,5-epimerase: PEIBARAKI_4467.
(4) dTDP-4-dehydro-beta-L-rhamnose => dTDP-L-rhamnose. dTDP-L-rhamnose + NADP+ <=> dTDP-4-dehydro-beta-L-rhamnose + NADPH + H+ (R02777, EC 1.1.1.133). Catalysed by dTDP-4-dehydrorhamnose reductase: PEIBARAKI_5189.

GDP-Man biosynthesis, Fru-6P => GDP-Man (module M01000, complete in this genome)
(1) D-Fructose 6-phosphate <=> D-Mannose 6-phosphate. D-Mannose 6-phosphate <=> D-Fructose 6-phosphate (R00772, EC 5.3.1.8). Catalysed by mannose-6-phosphate isomerase: PEIBARAKI_6199.
(2) D-Mannose 6-phosphate <=> D-Mannose 1-phosphate (R01818, EC 5.4.2.8). Catalysed by phosphomannomutase: PEIBARAKI_4279.
(3) D-Mannose 1-phosphate => GDP-mannose. GTP + D-Mannose 1-phosphate <=> Diphosphate + GDP-mannose (R00885, EC 2.7.7.13). Catalysed by mannose-1-phosphate guanylyltransferase: PEIBARAKI_6548; mannose-1-phosphate guanylyltransferase: PEIBARAKI_4513.

GDP-L-Fuc biosynthesis, GDP-Man => GDP-L-Fuc (module M01016, complete in this genome)
(1) GDP-mannose => GDP-4-dehydro-6-deoxy-D-mannose. GDP-mannose <=> GDP-4-dehydro-6-deoxy-D-mannose + H2O (R00888, EC 4.2.1.47). Catalysed by GDPmannose 4,6-dehydratase: PEIBARAKI_5366.
(2) GDP-4-dehydro-6-deoxy-D-mannose => GDP-L-fucose. GDP-L-fucose + NADP+ <=> GDP-4-dehydro-6-deoxy-D-mannose + NADPH + H+ (R05692, EC 1.1.1.271). Catalysed by GDP-L-fucose synthase: PEIBARAKI_5365.

UDP-GlcA/GalA biosynthesis, UDP-Glc => UDP-GlcA => UDP-GalA (module M00999, complete in this genome)
(1) UDP-glucose => UDP-glucuronate. UDP-glucose + H2O + 2 NAD+ <=> UDP-glucuronate + 2 NADH + 2 H+ (R00286, EC 1.1.1.22). Catalysed by UDPglucose 6-dehydrogenase: PEIBARAKI_4577.
(2) UDP-glucuronate <=> UDP-D-galacturonate (R01385, EC 5.1.3.6). Catalysed by UDP-glucuronate 4-epimerase: PEIBARAKI_5834.

UDP-ManNAcA biosynthesis, UDP-GlcNAc => UDP-ManNAcA (module M01014, complete in this genome)
(1) UDP-N-acetyl-alpha-D-glucosamine <=> UDP-N-acetyl-D-mannosamine (R00420, EC 5.1.3.14). Catalysed by UDP-N-acetylglucosamine 2-epimerase (non-hydrolysing): PEIBARAKI_6688.
(2) UDP-N-acetyl-D-mannosamine => UDP-N-acetyl-D-mannosaminouronate. UDP-N-acetyl-D-mannosamine + 2 NAD+ + H2O <=> UDP-N-acetyl-D-mannosaminouronate + 2 NADH + 2 H+ (R03317, EC 1.1.1.336). Catalysed by UDP-N-acetyl-D-mannosaminuronic acid dehydrogenase: PEIBARAKI_6689.

GDP-L-Fuc biosynthesis, L-Fuc => GDP-L-Fuc (module M01001, complete in this genome)
(1) L-Fucose => L-Fucose 1-phosphate. ATP + L-Fucose <=> ADP + L-Fucose 1-phosphate (R03161, EC 2.7.1.52). Catalysed by fucokinase / fucose-1-phosphate guanylyltransferase: PEIBARAKI_4442.
(2) L-Fucose 1-phosphate => GDP-L-fucose. GTP + L-Fucose 1-phosphate <=> Diphosphate + GDP-L-fucose (R01951, EC 2.7.7.30). Catalysed by fucokinase / fucose-1-phosphate guanylyltransferase: PEIBARAKI_4442.

CMP-Pse5Ac7Ac biosynthesis, UDP-GlcNAc => CMP-Pse5Ac7Ac (module M01007, partly present)
(1) UDP-N-acetyl-alpha-D-glucosamine => UDP-2-acetamido-2,6-dideoxy-beta-L-arabino-hexos-4-ulose. UDP-N-acetyl-alpha-D-glucosamine <=> UDP-2-acetamido-2,6-dideoxy-beta-L-arabino-hexos-4-ulose + H2O (R09697, EC 4.2.1.115). Catalysed by UDP-N-acetylglucosamine 4,6-dehydratase: PEIBARAKI_4463.
(2) UDP-2-acetamido-2,6-dideoxy-beta-L-arabino-hexos-4-ulose => UDP-4-amino-4,6-dideoxy-N-acetyl-beta-L-altrosamine. Reaction R09825.
(3) UDP-4-amino-4,6-dideoxy-N-acetyl-beta-L-altrosamine => UDP-2,4-bis(acetamido)-2,4,6-trideoxy-beta-L-altropyranose. Reaction R09842.
(4) UDP-2,4-bis(acetamido)-2,4,6-trideoxy-beta-L-altropyranose => 2,4-Bis(acetamido)-2,4,6-trideoxy-beta-L-altropyranose. Reaction R09834.
(5) 2,4-Bis(acetamido)-2,4,6-trideoxy-beta-L-altropyranose => Pseudaminic acid. 2,4-Bis(acetamido)-2,4,6-trideoxy-beta-L-altropyranose + Phosphoenolpyruvate + H2O <=> Pseudaminic acid + Orthophosphate (R09841, EC 2.5.1.97). Catalysed by pseudaminic acid synthase: PEIBARAKI_4457.
(6) Pseudaminic acid => CMP-pseudaminic acid. Pseudaminic acid + CTP <=> CMP-pseudaminic acid + Diphosphate (R09843, EC 2.7.7.81). Catalysed by pseudaminic acid cytidylyltransferase: PEIBARAKI_4461.

UDP-Glc biosynthesis, Glc => UDP-Glc (module M00549, partly present)
(1) alpha-D-Glucose => alpha-D-Glucose 6-phosphate. ATP + alpha-D-Glucose <=> ADP + alpha-D-Glucose 6-phosphate (R01786, EC 2.7.1.2). Catalysed by glucokinase: PEIBARAKI_4842, PEIBARAKI_5474, PEIBARAKI_5791.
(2) alpha-D-Glucose 6-phosphate => D-Glucose 1-phosphate. D-Glucose 1-phosphate <=> alpha-D-Glucose 6-phosphate (R00959, EC 5.4.2.2). Catalysed by phosphoglucomutase: PEIBARAKI_5098.
(3) D-Glucose 1-phosphate => UDP-glucose. Reaction R00289.

Further reactions
  UDP-N-acetyl-alpha-D-glucosamine => UDP-N-acetyl-3-(1-carboxyvinyl)-D-glucosamine. Phosphoenolpyruvate + UDP-N-acetyl-alpha-D-glucosamine <=> UDP-N-acetyl-3-(1-carboxyvinyl)-D-glucosamine + Orthophosphate (R00660, EC 2.5.1.7). Catalysed by UDP-N-acetylglucosamine 1-carboxyvinyltransferase: PEIBARAKI_4890.
  UDP-N-acetyl-3-(1-carboxyvinyl)-D-glucosamine => UDP-N-acetylmuramate. UDP-N-acetylmuramate + NAD+ <=> UDP-N-acetyl-3-(1-carboxyvinyl)-D-glucosamine + NADH + H+ (R03191, EC 1.3.1.98). Catalysed by UDP-N-acetylmuramate dehydrogenase: PEIBARAKI_4891.
  UDP-N-acetyl-3-(1-carboxyvinyl)-D-glucosamine => UDP-N-acetylmuramate. UDP-N-acetylmuramate + NADP+ <=> UDP-N-acetyl-3-(1-carboxyvinyl)-D-glucosamine + NADPH + H+ (R03192, EC 1.3.1.98). Catalysed by UDP-N-acetylmuramate dehydrogenase: PEIBARAKI_4891.
  UDP-N-acetyl-2-amino-2-deoxy-D-glucuronate => UDP-2-acetamido-2-deoxy-alpha-D-ribo-hex-3-uluronate. UDP-N-acetyl-2-amino-2-deoxy-D-glucuronate + NAD+ <=> UDP-2-acetamido-2-deoxy-alpha-D-ribo-hex-3-uluronate + NADH + H+ (R10140, EC 1.1.1.335). Catalysed by UDP-N-acetyl-2-amino-2-deoxyglucuronate dehydrogenase: PEIBARAKI_4689.
  UDP-2-acetamido-3-amino-2,3-dideoxy-alpha-D-glucuronate => UDP-2,3-diacetamido-2,3-dideoxy-alpha-D-glucuronate. Acetyl-CoA + UDP-2-acetamido-3-amino-2,3-dideoxy-alpha-D-glucuronate <=> CoA + UDP-2,3-diacetamido-2,3-dideoxy-alpha-D-glucuronate (R10100, EC 2.3.1.201). Catalysed by UDP-2-acetamido-3-amino-2,3-dideoxy-glucuronate N-acetyltransferase: PEIBARAKI_5379.
  3-Deoxy-D-manno-octulosonate 8-phosphate => 3-Deoxy-D-manno-octulosonate. 3-Deoxy-D-manno-octulosonate 8-phosphate + H2O <=> 3-Deoxy-D-manno-octulosonate + Orthophosphate (R03350, EC 3.1.3.45). Catalysed by 3-deoxy-D-manno-octulosonate 8-phosphate phosphatase (KDO 8-P phosphatase): PEIBARAKI_4779.
  alpha-D-Galactose => alpha-D-Galactose 1-phosphate. ATP + alpha-D-Galactose <=> ADP + alpha-D-Galactose 1-phosphate (R01092, EC 2.7.1.6). Catalysed by galactokinase: PEIBARAKI_5709.
  UDP-glucose <=> UDP-alpha-D-galactose (R00291, EC 5.1.3.2). Catalysed by UDP-glucose 4-epimerase: PEIBARAKI_5449.
  alpha-D-Glucose 6-phosphate <=> D-Fructose 6-phosphate (R13199, EC 5.3.1.9). Catalysed by glucose-6-phosphate isomerase: PEIBARAKI_6544.
  D-Fructose => D-Fructose 6-phosphate. ATP + D-Fructose <=> ADP + D-Fructose 6-phosphate (R00760, EC 2.7.1.4). Catalysed by fructokinase: PEIBARAKI_6905.

Modules complete in this genome
  dTDP-L-Rha biosynthesis, Glc-1P => dTDP-L-Rha (M00793)
  GDP-L-Fuc biosynthesis, GDP-Man => GDP-L-Fuc (M01016)
  UDP-GlcA/GalA biosynthesis, UDP-Glc => UDP-GlcA => UDP-GalA (M00999)
  UDP-ManNAcA biosynthesis, UDP-GlcNAc => UDP-ManNAcA (M01014)
  GDP-L-Fuc biosynthesis, L-Fuc => GDP-L-Fuc (M01001)
  GDP-Man biosynthesis, Fru-6P => GDP-Man (M01000)
